Swainston2016 - Reconstruction of human metabolic network (Recon 2.2) (WalhoutLab/eFPA): Cytochrome metabolism
Organism: an organism or community that the file does not name
14 reactions and 20 genes.

1. 4-Nitrophenol Sulfotransferase (4NPHSULT), EC 2.8.2.1
   4-nitrophenolate + 3'-phosphonato-5'-adenylyl sulfate(4-) -> 4-nitrophenyl hydrogen sulfate + proton + adenosine 3',5'-bismonophosphate(4-)  (cytoplasm)
   Genes: HGNC:11453 or HGNC:11454 or HGNC:11455
   Note: NOTES: RS/TV (6/14/05)

2. Fatty acid omega-hydroxylase (FAH1)
   dodecanoate + proton + NADPH(4-) + dioxygen -> water + NADP(3-) + 3-hydroxypalmitic acid  (cytoplasm)
   Genes: (HGNC:23198 and HGNC:9208) or (HGNC:2642 and HGNC:9208) or (HGNC:2644 and HGNC:9208)
   Note: NOTES: fatty acid hydroxylation NJ

3. Fatty acid omega-hydroxylase (FAH2)
   proton + NADPH(4-) + dioxygen + myristate -> water + NADP(3-) + omega hydroxy tetradecanoate (n-C14:0)  (cytoplasm)
   Genes: HGNC:2642
   Note: NOTES: fatty acid omega hydroxylation NJ

4. Fatty acid omega-hydroxylase (FAH3), EC 1.14.13.
   proton + NADPH(4-) + dioxygen + palmitate -> water + NADP(3-) + 16-hydroxypalmitate  (cytoplasm)
   Genes: HGNC:2642
   Note: NOTES: fatty acid omega hydroxylation NJ

5. cytochrome P450 2A6 (P4502A6), EC 1.14.14.1
   Coumarin; 2H-1-Benzopyran-2-one + proton + NADPH(4-) + dioxygen -> water + umbelliferone + NADP(3-)  (cytoplasm)
   Genes: HGNC:2608 or HGNC:2610
   Note: NOTES: coumarin: 7 hydroxylation assumed to take place on outer membrane - xenobiotic metabolism NJ

6. cytochrome P450 2C18 (P4502C18), EC 1.14.14.1
   antipyrine + proton + NADPH(4-) + 0.5 dioxygen -> edaravone + methanol + NADP(3-)  (cytoplasm)
   Genes: (HGNC:2593 and HGNC:9208) or (HGNC:2621 and HGNC:9208) or (HGNC:2637 and HGNC:9208)
   Note: NOTES: antipyrine N-demethylation assumed to take place on outer membrane stoichiometry inferred (methanol production vs methane production?) NJ

7. cytochrome P450 2C19 (P4502C19)
   proton + NADPH(4-) + dioxygen + Omeprazole c -> 5 hydroxy omeprazole + water + NADP(3-)  (cytoplasm)
   Genes: (HGNC:2593 and HGNC:9208) or (HGNC:2621 and HGNC:9208) or (HGNC:2652 and HGNC:9208)
   Note: NOTES: omeprazole 5 methyl hydroxylation assumed to take place on outer membrane - since a xenobiotic NJ

8. cytochrome P450 2C8 (P4502C8)
   proton + NADPH(4-) + dioxygen + paclitaxel -> water + 6-hydroxypaclitaxel + NADP(3-)  (cytoplasm)
   Genes: HGNC:2622
   Note: NOTES: paclitaxol 6 alpha hydroxylation assumed to take place on outer membrane - xenobiotic metabolism NJ

9. cytochrome P450 2C9 (P4502C9), EC 1.14.14.1
   proton + NADPH(4-) + dioxygen + Tolbutamide c -> 4-hydroxytolbutamide + water + NADP(3-)  (cytoplasm)
   Genes: HGNC:2623
   Note: NOTES: tolbutamide 4 methyl hydroxylation assumed to take place on outer membrane - xenobiotic metabolism NJ

10. cytochrome P450 2D6 (P4502D6)
   debrisoquin + proton + NADPH(4-) + dioxygen -> 4-hydroxydebrisoquin + water + NADP(3-)  (cytoplasm)
   Genes: HGNC:2625
   Note: NOTES: debrisoquine 4-hydroxylation assumed to take place on outer membrane NJ

11. cytochrome P450 2E1 (P4502E1)
   4-nitrophenolate + proton + NADPH(4-) + dioxygen -> 2-hydroxy-4-nitrophenolate + water + NADP(3-)  (cytoplasm)
   Genes: HGNC:2631
   Note: NOTES: _4 nitrophenol 2-hydroxylation assumed to take place on outer membrane (xenobiotic metabolism) NJ

12. cytochrome P450 2F1 (P4502F1)
   proton + NADPH(4-) + naphthalene + dioxygen -> water + NADP(3-) + naphthalene 1,2-oxide  (cytoplasm)
   Genes: HGNC:2632
   Note: NOTES: naphthalene epoxidation assumed to take place on outer membrane NJ

13. cytochrome P450 3A5 (P4503A5)
   aflatoxin B1 + proton + NADPH(4-) + dioxygen -> aflatoxin B1 exo-8,9-epoxide + water + NADP(3-)  (cytoplasm)
   Genes: (HGNC:2593 and HGNC:9208) or (HGNC:2640 and HGNC:9208)
   Note: NOTES: _8,9 epoxidation of aflatoxin assumed to take place on outer membrane NJ

14. cytochrome p450 4F12/4F2 (P4504F123r)
   Ebastine + proton + NADPH(4-) + dioxygen -> hydroxylated ebastine + water + NADP(3-)  (endoplasmic reticulum)
   Genes: HGNC:18857
   Note: NOTES: omega hydroxylation of ebastine NJ

Genes: HGNC:11453, HGNC:11454, HGNC:11455, HGNC:23198, HGNC:9208, HGNC:2642, HGNC:2644, HGNC:2608, HGNC:2610, HGNC:2593, HGNC:2621, HGNC:2637, HGNC:2652, HGNC:2622, HGNC:2623, HGNC:2625, HGNC:2631, HGNC:2632, HGNC:2640, HGNC:18857